Riboflavin metabolism in Bifidobacteriaceae bacterium NR044
Subsystem of 2676752.3 (emmamglass/Gardnerella_Pangenome), a genome-scale metabolic model of Bifidobacteriaceae bacterium NR044. It holds 4 reactions and 3 genes.
The model file names no subsystems; reactions are grouped by the subsystem or pathway that their identifiers have in BiGG, VMH, KEGG or MetaCyc, so a group may be only a fragment of its pathway.
Gene identifiers with a prefix, such as gva:HMPREF0424_0288, appear to be sequence matches in KEGG and can belong to other species.

1. ATP:riboflavin 5'-phosphotransferase, EC 2.7.1.26
   Riboflavin + ATP ⇌ FMN + ADP  (cytosol)
   Genes: gva:HMPREF0424_0288 or sbr:SY1_23010

2. ATP:FMN adenylyltransferase, EC 2.7.7.2
   ATP + FMN → FAD + PPi  (cytosol)
   Genes: gva:HMPREF0424_0288 or sbr:SY1_23010

3. 5-amino-6-(5-phosphoribitylamino)uracil phosphatase, EC 3.1.3.-, 3.1.3.104
   5-Amino-6--5-phosphoribitylaminouracil + H2O → 4--1-D-Ribitylamino-5-aminouracil + Phosphate  (cytosol)
   Genes: cpat:CLPA_c11640

4. FAD nucleotidohydrolase, EC 3.6.1.18, 3.6.1.9
   FAD + H2O → FMN + AMP + 2 H+  (cytosol)